I49 (AGStecher/OMM12-Resource): 4-hydroxybenzoate biosynthesis III (plants)
Organism: Limosilactobacillus reuteri
20 reactions and 1 gene.

1. Succinyl-CoA:acetyl-CoA C-acyltransferase (rxn00598_c0), EC 2.3.1.9, 2.3.1.16
   CoA + 3-Oxoadipyl-CoA → Acetyl-CoA + Succinyl-CoA  (cytosol)
   Genes: QQR15524_1

2. acetyl-CoA:propanoyl-CoA 2-C-acetyltransferase (rxn00676_c0), EC 2.3.1.9, 2.3.1.16
   Acetyl-CoA + Propionyl-CoA ⇌ CoA + 2-Methylacetoacetyl-CoA  (cytosol)
   Genes: QQR15524_1

3. butanoyl-CoA:acetyl-CoA C-butanoyltransferase (rxn00874_c0), EC 2.3.1.9, 2.3.1.16
   Acetyl-CoA + Butyryl-CoA ⇌ CoA + 3-Oxohexanoyl-CoA  (cytosol)
   Genes: QQR15524_1

4. Octanoyl-CoA:acetyl-CoA C-acyltransferase (rxn02680_c0), EC 2.3.1.9, 2.3.1.16
   Acetyl-CoA + Octanoyl-CoA ⇌ CoA + 3-Oxodecanoyl-CoA  (cytosol)
   Genes: QQR15524_1

5. myristoyl-CoA:acetylCoA C-myristoyltransferase (rxn02804_c0), EC 2.3.1.9, 2.3.1.16
   Acetyl-CoA + Myristoyl-CoA ⇌ CoA + 3-Oxopalmitoyl-CoA  (cytosol)
   Genes: QQR15524_1

6. Decanoyl-CoA:acetyl-CoA C-acyltransferase (rxn03243_c0), EC 2.3.1.9, 2.3.1.16
   Acetyl-CoA + Decanoyl-CoA ⇌ CoA + 3-Oxododecanoyl-CoA  (cytosol)
   Genes: QQR15524_1

7. Hexanoyl-CoA:acetyl-CoA C-acyltransferase (rxn03248_c0), EC 2.3.1.9, 2.3.1.16
   Acetyl-CoA + Hexanoyl-CoA ⇌ CoA + 3-Oxooctanoyl-CoA  (cytosol)
   Genes: QQR15524_1

8. rxn03796 (rxn03796_c0), EC 2.3.1.9, 2.3.1.16
   CoA + Benzoyl acetyl-CoA ⇌ H+ + Acetyl-CoA + Benzoyl-CoA  (cytosol)
   Genes: QQR15524_1

9. Acyl-CoA:acetyl-CoA C-acyltransferase (rxn05831_c0), EC 2.3.1.9, 2.3.1.16
   Acetyl-CoA + Acyl-CoA ⇌ CoA + 3-Oxoacyl-CoA  (cytosol)
   Genes: QQR15524_1

10. Lauroyl-CoA:acetyl-CoA C-acyltransferase (rxn06510_c0), EC 2.3.1.9, 2.3.1.16
   Acetyl-CoA + Lauroyl-CoA ⇌ CoA + 3-Oxotetradecanoyl-CoA  (cytosol)
   Genes: QQR15524_1

11. rxn07681 (rxn07681_c0), EC 2.3.1.9, 2.3.1.16
   Acetyl-CoA + OPC6-CoA ⇌ CoA + 3-Oxo-OPC8-CoA  (cytosol)
   Genes: QQR15524_1

12. rxn07685 (rxn07685_c0), EC 2.3.1.9, 2.3.1.16
   Acetyl-CoA + OPC4-CoA ⇌ CoA + 3-Oxo-OPC6-CoA  (cytosol)
   Genes: QQR15524_1

13. rxn07689 (rxn07689_c0), EC 2.3.1.9, 2.3.1.16
   Acetyl-CoA + (+)-7-Isojasmonic acid CoA ⇌ CoA + 3-Oxo-OPC4-CoA  (cytosol)
   Genes: QQR15524_1

14. rxn07727 (rxn07727_c0), EC 2.3.1.9, 2.3.1.16
   Acetyl-CoA + (4Z,7Z,10Z,13Z,16Z,19Z)-Docosahexaenoyl-CoA ⇌ CoA + (6Z,9Z,12Z,15Z,18Z,21Z)-3-Oxotetracosahexa-6,9,12,15,18,21-enoyl-CoA  (cytosol)
   Genes: QQR15524_1

15. rxn07743 (rxn07743_c0), EC 2.3.1.9, 2.3.1.16
   Acetyl-CoA + (4Z,7Z,10Z,13Z,16Z)-Docosapentaenoyl-CoA ⇌ CoA + (6Z,9Z,12Z,15Z,18Z)-3-Oxotetracosapenta-6,9,12,15,18-enoyl-CoA  (cytosol)
   Genes: QQR15524_1

16. 7-methyl-3-oxo-6-octenoyl-CoA:acetyl-CoA C-acyltransferase (rxn07880_c0), EC 2.3.1.9, 2.3.1.16
   CoA + 7-Methyl-3-oxo-6-octenoyl-CoA ⇌ Acetyl-CoA + 5-Methylhex-4-enoyl-CoA  (cytosol)
   Genes: QQR15524_1

17. 3-methylcrotonyl-CoA:acetyl-CoA C-acyltransferase (rxn07884_c0), EC 2.3.1.9, 2.3.1.16
   CoA + 5-Methyl-3-oxo-4-hexenoyl-CoA ⇌ H+ + Acetyl-CoA + Dimethylacryloyl-CoA  (cytosol)
   Genes: QQR15524_1

18. Ferulate:CoA ligase (AMP-forming) (rxn01571_c0), EC 6.2.1.34
   ATP + CoA + Ferulate → PPi + H+ + AMP + Feruloyl-CoA  (cytosol)

19. acetyl-CoA C-acyltransferase, putative / 3-ketoacyl-CoA thiolase, putative (rxn03288_c0), EC 2.3.1.9, 2.3.1.16
   CoA + 3alpha,7alpha-Dihydroxy-5beta-24-oxocholestanoyl-CoA → Propionyl-CoA + Chenodeoxyglycocholoyl-CoA  (cytosol)
   Genes: QQR15524_1

20. 3-ketoacyl-CoA thiolase (rxn08767_c0), EC 2.3.1.9, 2.3.1.16
   CoA + 3-Oxostearoyl-CoA → H+ + Acetyl-CoA + Palmitoyl-CoA  (cytosol)
   Genes: QQR15524_1